blankName (saracardoso/Metabolic_Models): Bile acid biosynthesis (part 1 of 2)
Organism: Homo sapiens
230 reactions and 97 genes.

1. MAR01581, EC 1.14.13.17
   cholesterol + H+ + NADPH + O2 => 7alpha-hydroxycholesterol + H2O + NADP+  (endoplasmic reticulum)
   Genes: CYP7A1
   Evidence: PMID 1591235, 2106520, 7288293 Closed in the default model.

2. MAR01584, EC 1.1.1.181
   7alpha-hydroxycholesterol + NAD+ => 7alpha-hydroxycholest-4-en-3-one + H+ + NADH  (endoplasmic reticulum)
   Genes: HSD3B7 Closed in the default model.

3. MAR01589, EC 1.14.13.95
   7alpha-hydroxycholest-4-en-3-one + H+ + NADPH + O2 => 7alpha,12alpha-dihydroxycholest-4-en-3-one + H2O + NADP+  (endoplasmic reticulum)
   Genes: CYP8B1
   Evidence: PMID 1591235, 6806291 Closed in the default model.

4. MAR01590, EC 1.14.13.95
   7alpha-hydroxycholest-4-en-3-one + H+ + NADH + O2 => 7alpha,12alpha-dihydroxycholest-4-en-3-one + H2O + NAD+  (endoplasmic reticulum)
   Genes: CYP8B1 Closed in the default model.

5. MAR01585, EC 1.1.1.181
   7alpha-hydroxycholesterol + NADP+ => 7alpha-hydroxycholest-4-en-3-one + H+ + NADPH  (endoplasmic reticulum)
   Genes: HSD3B7
   Evidence: PMID 12679481 Closed in the default model.

6. MAR01595, EC 1.3.1.3, 1.3.99.6
   7alpha,12alpha-dihydroxycholest-4-en-3-one + H+ + NADPH => 7alpha,12alpha-dihydroxy-5beta-cholestan-3-one + NADP+  (cytosol)
   Genes: AKR1D1
   Evidence: PMID 7508385 Closed in the default model.

7. MAR01598, EC 1.1.1.50
   7alpha,12alpha-dihydroxy-5beta-cholestan-3-one + H+ + NADH => 5beta-cholestan-3alpha,7alpha,12alpha-triol + NAD+  (cytosol)
   Genes: AKR1C4
   Evidence: PMID 1591235, 3459552 Closed in the default model.

8. MAR01604, EC 1.14.13.15
   5beta-cholestan-3alpha,7alpha,12alpha-triol + H+ + NADPH + O2 => 5beta-cholestane-3alpha,7alpha,12alpha,26-tetrol + H2O + NADP+  (cytosol)
   Genes: CYP27A1
   Evidence: PMID 1591235, 271969, 4026854, 7077149 Closed in the default model.

9. MAR01608, EC 1.14.13.15
   5beta-cholestane-3alpha,7alpha,12alpha,26-tetrol + NAD+ => 3alpha,7alpha,12alpha-trihydroxy-5beta-cholestan-26-al + H+ + NADH  (cytosol)
   Genes: CYP27A1
   Evidence: PMID 1591235, 6338006 Closed in the default model.

10. MAR01611, EC 1.14.13.15
   3alpha,7alpha,12alpha-trihydroxy-5beta-cholestan-26-al + H2O + NAD+ => 3alpha,7alpha,12alpha-trihydroxy-5beta-cholestanate + 2 H+ + NADH  (cytosol)
   Genes: CYP27A1
   Evidence: PMID 1591235, 5723340, 5914340 Closed in the default model.

11. MAR01627, EC 6.2.1.7
   3alpha,7alpha,12alpha-trihydroxy-5beta-cholestanate + ATP + CoA => 25(R)THCA-CoA + AMP + PPi  (cytosol)
   Genes: SLC27A5 or SLC27A2
   Evidence: PMID 10479480, 10749848, 11980911

12. Aldehyde Dehydrogenase (NAD+), EC 1.2.1.3
   3alpha,7alpha,12alpha-trihydroxy-5beta-cholestanate + 2 H+ + NADH => H2O + NAD+ + 3alpha,7alpha,12alpha-trihydroxy-5beta-cholestan-27-al  (cytosol)
   Genes: ALDH3A1 or ALDH9A1
   Evidence: PMID 1591235 Closed in the default model.

13. RE2626C
   H2O + NADP+ + 3alpha,7alpha,12alpha-trihydroxy-5beta-cholestan-27-al => 3alpha,7alpha,12alpha-trihydroxy-5beta-cholestanate + 2 H+ + NADPH  (cytosol)
   Evidence: PMID 9210654, 9660774 Closed in the default model.

14. MAR01803, EC 1.14.13.15
   3alpha,7alpha,12alpha-trihydroxy-5beta-cholestan-26-al + H+ + NADH => 5beta-cholestane-3alpha,7alpha,12alpha,27-tetraol + NAD+  (cytosol)
   Genes: CYP27A1
   Evidence: PMID 9660774 Closed in the default model.

15. MAR01804, EC 1.14.13.-
   5beta-cholestane-3alpha,7alpha,12alpha,27-tetraol + H+ + NADPH + O2 => 5beta-cholestane-3alpha,7alpha,12alpha,27,27-pentaol + H2O + NADP+  (cytosol)
   Genes: CYP2E1 or CYP27A1
   Evidence: PMID 9210654, 9660774 Closed in the default model.

16. RE3252C
   5beta-cholestane-3alpha,7alpha,12alpha,27,27-pentaol => H2O + 3alpha,7alpha,12alpha-trihydroxy-5beta-cholestan-27-al  (cytosol)
   Evidence: PMID 9210654, 9660774 Closed in the default model.

17. RE3251C
   5beta-cholestane-3alpha,7alpha,12alpha,26-tetrol + H+ + NADPH + O2 => 5beta-cholestane-3alpha,7alpha,12alpha,27,27-pentaol + H2O + NADP+  (cytosol)
   Evidence: PMID 9210654, 9660774 Closed in the default model.

18. MAR01599, EC 1.1.1.50, 1.1.1.213
   7alpha,12alpha-dihydroxy-5beta-cholestan-3-one + H+ + NADPH => 5beta-cholestan-3alpha,7alpha,12alpha-triol + NADP+  (cytosol)
   Genes: AKR1C2 or AKR1C1 or AKR1C3 or AKR1C4
   Evidence: PMID 1591235, 3459552 Closed in the default model.

19. MAR01605, EC 1.14.13.15
   5beta-cholestan-3alpha,7alpha,12alpha-triol + H+ + NADPH + O2 => 5beta-cholestane-3alpha,7alpha,12alpha,26-tetrol + H2O + NADP+  (mitochondria)
   Genes: CYP27A1
   Evidence: PMID 1708392, 2019602, 9660774 Closed in the default model.

20. MAR01609, EC 1.14.13.15
   5beta-cholestane-3alpha,7alpha,12alpha,26-tetrol + NAD+ => 3alpha,7alpha,12alpha-trihydroxy-5beta-cholestan-26-al + H+ + NADH  (mitochondria)
   Genes: CYP27A1 Closed in the default model.

21. MAR01613, EC 1.14.13.15
   3alpha,7alpha,12alpha-trihydroxy-5beta-cholestan-26-al + NADH + O2 => 3alpha,7alpha,12alpha-trihydroxy-5beta-cholestanate + H2O + NAD+  (mitochondria)
   Genes: CYP27A1 Closed in the default model.

22. Aldehyde Dehydrogenase (NAD+), EC 1.2.1.3
   3alpha,7alpha,12alpha-trihydroxy-5beta-cholestanate + 2 H+ + NADH => 3alpha,7alpha,12alpha-trihydroxy-5beta-cholestan-27-al + H2O + NAD+  (mitochondria)
   Genes: ALDH2 or ALDH1B1 or ALDH7A1
   Evidence: PMID 1591235 Closed in the default model.

23. MAR01806, EC 1.14.13.15
   3alpha,7alpha,12alpha-trihydroxy-5beta-cholestan-27-al + H+ + NADH => 5beta-cholestane-3alpha,7alpha,12alpha,27-tetraol + NAD+  (mitochondria)
   Genes: CYP27A1
   Evidence: PMID 9660774 Closed in the default model.

24. MAR01805, EC 1.14.13.-
   5beta-cholestane-3alpha,7alpha,12alpha,27-tetraol + H+ + NADPH + O2 => 5beta-cholestane-3alpha,7alpha,12alpha,27,27-pentaol + H2O + NADP+  (mitochondria)
   Genes: CYP2E1 or CYP27A1
   Evidence: PMID 9210654, 9660774 Closed in the default model.

25. MAR01807, EC 1.14.13.15
   3alpha,7alpha,12alpha-trihydroxy-5beta-cholestan-27-al + H2O => 5beta-cholestane-3alpha,7alpha,12alpha,27,27-pentaol  (mitochondria)
   Genes: CYP27A1
   Evidence: PMID 9210654, 9660774 Closed in the default model.

26. RE2626M
   3alpha,7alpha,12alpha-trihydroxy-5beta-cholestan-27-al + H2O + NADP+ => 3alpha,7alpha,12alpha-trihydroxy-5beta-cholestanate + 2 H+ + NADPH  (mitochondria)
   Genes: CYP27A1
   Evidence: PMID 9210654, 9660774 Closed in the default model.

27. MAR01614, EC 1.14.13.15
   3alpha,7alpha,12alpha-trihydroxy-5beta-cholestan-26-al + NADPH + O2 => 3alpha,7alpha,12alpha-trihydroxy-5beta-cholestanate + H2O + NADP+  (mitochondria)
   Genes: CYP27A1
   Evidence: PMID 1708392, 9660774 Closed in the default model.

28. MAR01610, EC 1.14.13.15
   5beta-cholestane-3alpha,7alpha,12alpha,26-tetrol + NADP+ => 3alpha,7alpha,12alpha-trihydroxy-5beta-cholestan-26-al + H+ + NADPH  (mitochondria)
   Genes: CYP27A1
   Evidence: PMID 1708392, 9660774 Closed in the default model.

29. RE2625M, EC 1.14.13.67
   5beta-cholestane-3alpha,7alpha,12alpha,26-tetrol + NAD+ => 3alpha,7alpha,12alpha-trihydroxy-5beta-cholestan-27-al + H+ + NADH  (mitochondria)
   Genes: CYP27A1
   Evidence: PMID 9660774 Closed in the default model.

30. RE3251M
   5beta-cholestane-3alpha,7alpha,12alpha,26-tetrol + H+ + NADPH + O2 => 5beta-cholestane-3alpha,7alpha,12alpha,27,27-pentaol + H2O + NADP+  (mitochondria)
   Genes: CYP27A1
   Evidence: PMID 9210654, 9660774 Closed in the default model.

31. MAR01624, EC 6.2.1.7
   3alpha,7alpha,12alpha-trihydroxy-5beta-cholestanate + ATP + CoA => 25(R)THCA-CoA + AMP + PPi  (endoplasmic reticulum)
   Genes: SLC27A5 or SLC27A2
   Evidence: PMID 10198260, 3183523, 8301225 Closed in the default model.

32. MAR01625, EC 6.2.1.7
   3alpha,7alpha,12alpha-trihydroxy-5beta-cholestanate + ATP + CoA => 25(R)THCA-CoA + AMP + PPi  (peroxisome)
   Genes: SLC27A5 or SLC27A2 Closed in the default model.

33. MAR01632, EC 5.1.99.4
   25(R)THCA-CoA => 25(S)THCA-CoA  (peroxisome)
   Genes: AMACR
   Evidence: PMID 11864182, 11060344, 10709654, 11060344, 11060344

34. MAR01638, EC 1.3.3.6, 1.17.99.-
   25(S)THCA-CoA + FADH2 + O2 => 3alpha,7alpha,12alpha-trihydroxy-5beta-cholest-24-enoyl-CoA + FAD + 2 H2O  (peroxisome)
   Genes: ACOX3 or ACOX1

35. MAR01642, EC 4.2.1.107
   3alpha,7alpha,12alpha-trihydroxy-5beta-cholest-24-enoyl-CoA + H2O => (24R,25R)3alpha,7alpha,12alpha,24-tetrahydroxy-5beta-cholestanoyl-CoA  (peroxisome)
   Genes: ACAA1 and EHHADH and HSD17B4
   Evidence: PMID 8902629

36. MAR01646, EC 1.1.1.35, 1.1.1.211
   (24R,25R)3alpha,7alpha,12alpha,24-tetrahydroxy-5beta-cholestanoyl-CoA + NAD+ => 3alpha,7alpha,12alpha-trihydroxy-5beta-24-oxocholestanoyl-CoA + H+ + NADH  (peroxisome)
   Genes: ACAA1 and EHHADH and HSD17B4
   Evidence: PMID 11330072

37. MAR01652, EC 2.3.1.176, 2.3.1.16
   3alpha,7alpha,12alpha-trihydroxy-5beta-24-oxocholestanoyl-CoA + CoA => choloyl-CoA + propanoyl-CoA  (peroxisome)
   Genes: ACAA1 or SCP2 or MYO5B
   Evidence: PMID 1121274, 11356164, 6378901

38. MAR01663, EC 3.1.2.27
   choloyl-CoA + H2O => cholate + CoA + H+  (peroxisome)
   Genes: ACOT8
   Evidence: PMID 11454857, 10944470, 10817395, 11673457 Closed in the default model.

39. MAR01667, EC 2.3.1.65
   choloyl-CoA + taurine => CoA + taurocholate  (peroxisome)
   Genes: BAAT
   Evidence: PMID 10884298, 12239217, 12543708, 15026425, 3741411, 6884990 Closed in the default model.

40. Bile Acid Coenzyme A: Amino Acid N-Acyltransferase, EC 2.3.1.65
   choloyl-CoA + glycine => CoA + glycocholate  (peroxisome)
   Genes: BAAT Closed in the default model.

41. Hydroxysteroid (17-Beta) Dehydrogenase 4, EC 3.10.1.1
   3alpha,7alpha,12alpha-trihydroxy-5beta-cholest-24-enoyl-CoA + H+ + NADPH + O2 => 3alpha,7alpha,12alpha-trihydroxy-5beta-24-oxocholestanoyl-CoA + H2O + NADP+  (peroxisome)
   Genes: HSD17B4 Closed in the default model.

42. MAR01639, EC 1.3.3.6, 1.17.99.-
   25(S)THCA-CoA + O2 => 3alpha,7alpha,12alpha-trihydroxy-5beta-cholest-24-enoyl-CoA + H2O2  (peroxisome)
   Genes: ACOX3 or ACOX1
   Evidence: PMID 11356170, 8943006 Closed in the default model.

43. MAR01635, EC 5.1.99.4
   25(R)THCA-CoA => 25(S)THCA-CoA  (mitochondria)
   Genes: AMACR
   Evidence: PMID 11864182, 11060344, 10709654, 11060344, 11060344

44. MAR01637, EC 1.3.3.6, 1.17.99.-
   25(S)THCA-CoA + O2 => 3alpha,7alpha,12alpha-trihydroxy-5beta-cholest-24-enoyl-CoA + H2O2  (mitochondria)
   Genes: ACOX3 or ACOX1
   Evidence: PMID 10709654

45. MAR01653, EC 2.3.1.176, 2.3.1.16
   3alpha,7alpha,12alpha-trihydroxy-5beta-24-oxocholestanoyl-CoA + CoA => choloyl-CoA + propanoyl-CoA  (mitochondria)
   Genes: ACAA1 or SCP2 or MYO5B
   Evidence: PMID 1121274, 11356164, 6378901

46. MAR01662, EC 3.1.2.27
   choloyl-CoA + H2O => cholate + CoA + H+  (mitochondria)
   Genes: ACOT8
   Evidence: PMID 11454857, 10944470, 10817395, 11673457

47. MAR03799, EC 3.1.2.2
   H2O + propanoyl-CoA => CoA + H+ + propanoate  (mitochondria)
   Genes: ACOT7 or ACOT2 or BAAT or ACOT4 or ACOT1 or ACOT6
   Evidence: PMID 11013297, 11013297 Closed in the default model.

48. MAR01659
   ATP [cytosol] + choloyl-CoA [cytosol] + H2O [cytosol] => ADP [cytosol] + choloyl-CoA [peroxisome] + H+ [cytosol] + Pi [cytosol]
   Genes: IDH3G or PDZD4 or ABCD1 or SLC6A8 or PNCK or DUSP9 or SSR4 or SRPK3 or BCAP31 or PLXNB3 or L1CAM
   Evidence: PMID 18619829 Closed in the default model.

49. MAR01660, EC 3.1.2.27
   choloyl-CoA + H2O => cholate + CoA + H+  (cytosol)
   Genes: ACOT8
   Evidence: PMID 10884298 Closed in the default model.

50. MAR01830, EC 1.14.13.17
   cholate + H2O + NADP+ => 3alpha,12alpha-dihydroxy-5beta-cholanate + H+ + NADPH + O2  (cytosol)
   Genes: CYP7A1
   Evidence: PMID 12393855, 11344576 Closed in the default model.

51. MAR01832, EC 6.2.1.7
   3alpha,12alpha-dihydroxy-5beta-cholanate + ATP + CoA <=> AMP + deoxycholoyl-CoA + PPi  (cytosol)
   Genes: SLC27A5 or SLC27A2
   Evidence: PMID 6639941

52. MAR01835, EC 2.3.1.65
   CoA + H+ + taurodeoxycholate <=> deoxycholoyl-CoA + taurine  (cytosol)
   Genes: BAAT
   Evidence: PMID 11980911, 11980911, 10884298

53. MAR10069
   deoxycholoyl-CoA + glycine => CoA + glycodeoxycholate  (cytosol) Closed in the default model.

54. Glycodeoxycholic acid sulfotransferase, EC 2.8.2.14
   glycodeoxycholate + PAPS => H+ + PAP + Glycodeoxycholic acid 3-sulfate  (cytosol)
   Genes: SULT2A1
   Evidence: PMID 16949895, 19131563, 25210150 Closed in the default model.

55. MAR01843, EC 2.8.2.14
   PAPS + taurolithocholate <=> H+ + PAP + sulfotaurolithocholate  (cytosol)
   Genes: SULT2A1

56. MAR01668, EC 2.3.1.65
   choloyl-CoA + taurine => CoA + taurocholate  (cytosol)
   Genes: BAAT
   Evidence: PMID 10884298, 12239217, 12543708, 15026425, 3741411, 6884990

57. Taurocholic acid sulfotransferase, EC 2.8.2.14
   PAPS + taurocholate => H+ + PAP + Taurocholic acid 3-sulfate  (cytosol)
   Genes: SULT2A1
   Evidence: PMID 16949895, 19131563, 25210150 Closed in the default model.

58. MAR01723, EC 2.3.1.65
   chenodeoxycholoyl-CoA + taurine => CoA + taurochenodeoxycholate  (cytosol)
   Genes: BAAT
   Evidence: PMID 12810727, 6884990

59. Taurochenodeoxycholic acid 6alpha-hydroxylase, EC 1.14.13.97
   NADPH + O2 + taurochenodeoxycholate => H2O + NADP+ + Taurohyocholic acid; N-(3alpha,6alpha,7alpha-Trihydroxy-5beta-cholan-24-oyl)taurine  (cytosol)
   Genes: CYP3A4
   Evidence: PMID 10216279, 17263554 Closed in the default model.

60. Taurochenodeoxycholic acid sulfotransferase, EC 2.8.2.14
   PAPS + taurochenodeoxycholate => H+ + PAP + Taurochenodeoxycholic acid 3-sulfate  (cytosol)
   Genes: SULT2A1
   Evidence: PMID 16949895, 19131563, 25210150 Closed in the default model.

61. MAR01841, EC 6.2.1.-, 2.3.1.65
   AMP + H+ + PPi + taurolithocholate <=> ATP + lithocholate + taurine  (cytosol)
   Genes: BAAT
   Evidence: PMID 11980911, 11980911

62. MAR01838, EC 1.14.13.97
   2 H+ + lithocholate + NADPH + O2 => H2O + hyodeoxycholate + NADP+  (cytosol)
   Genes: CYP3A4 Closed in the default model.

63. UDP-Glucuronosyltransferase (UGT) cytosolic (hyodeoxycholic acid), EC 2.4.1.17
   hyodeoxycholate + UDP-glucuronate => H+ + UDP + Hyodeoxycholic acid-24glucuronide, HDCA-24G  (cytosol)
   Genes: UGT2A3 or UGT2A1 or UGT1A3
   Evidence: PMID 10529008, 8244999, 21995321, 23756265 Closed in the default model.

64. UDP-Glucuronosyltransferase (UGT) cytosolic (hyodeoxycholic acid), EC 2.4.1.17
   hyodeoxycholate + UDP-glucuronate => H+ + UDP + Hyodeoxycholic acid-6glucuronide, HDCA-6G  (cytosol)
   Genes: UGT2A3 or UGT2B4 or UGT2B7 or UGT2A1
   Evidence: PMID 10529008, 8244999, 23756265 Closed in the default model.

65. MAR10121, EC 6.2.1.7
   ATP + CoA + hyodeoxycholate => AMP + H+ + PPi + hyodeoxycholoyl-CoA  (cytosol) Closed in the default model.

66. MAR10122
   H2O + hyodeoxycholoyl-CoA => CoA + hyodeoxycholate  (cytosol) Closed in the default model.

67. MAR10123
   taurine + hyodeoxycholoyl-CoA => CoA + H+ + tauro-hyodeoxycholic acid  (cytosol) Closed in the default model.

68. MAR10124
   glycine + hyodeoxycholoyl-CoA => CoA + H+ + glycohyodeoxycholic acid  (cytosol) Closed in the default model.

69. MAR01839, EC 1.14.13.95
   H+ + lithocholate + NADPH + O2 => 3alpha,12alpha-dihydroxy-5beta-cholanate + H2O + NADP+  (cytosol)
   Genes: CYP8B1
   Evidence: PMID 11980911

70. MAR01834, EC 3.5.1.24
   3alpha,12alpha-dihydroxy-5beta-cholanate + glycine + H+ => glycodeoxycholate + H2O  (cytosol) Closed in the default model.

71. 3-dehydro-deoxycholic acid formation, EC 1.14.13.97
   3alpha,12alpha-dihydroxy-5beta-cholanate + H+ + NADPH + O2 => 2 H2O + NADP+ + 3-dehydro-Deoxycholate  (cytosol)
   Genes: CYP3A4
   Evidence: PMID 15708356, 17263554 Closed in the default model.

72. UDP-Glucuronosyltransferase (UGT) cytosolic (deoxycholic acid), EC 2.4.1.17
   3alpha,12alpha-dihydroxy-5beta-cholanate + UDP-glucuronate => UDP + Deoxycholic acid-24glucuronide, CDA-24G  (cytosol)
   Genes: UGT2B7 or UGT2A1
   Evidence: PMID 23756265, 21995321 Closed in the default model.

73. UDP-Glucuronosyltransferase (UGT) cytosolic (deoxycholic acid), EC 2.4.1.17
   3alpha,12alpha-dihydroxy-5beta-cholanate + UDP-glucuronate => UDP + Deoxycholic acid-3glucuronide, CDA-3G  (cytosol)
   Genes: UGT2B7 or UGT2A1
   Evidence: PMID 23756265, 21995321 Closed in the default model.

74. Deoxycholic acid sulfotransferase, EC 2.8.2.14
   3alpha,12alpha-dihydroxy-5beta-cholanate + PAPS => H+ + PAP + Deoxycholic acid 3-sulfate  (cytosol)
   Genes: SULT2A1
   Evidence: PMID 16949895, 19131563, 25210150 Closed in the default model.

75. MAR01844, EC 6.2.1.-, 2.3.1.65
   AMP + glycolithocholate + H+ + PPi <=> ATP + glycine + lithocholate  (cytosol)
   Genes: BAAT
   Evidence: PMID 11980911, 11980911

76. MAR01670, EC 2.3.1.65
   choloyl-CoA + glycine => CoA + glycocholate  (cytosol)
   Genes: BAAT
   Evidence: PMID 10884298, 12239217, 12543708, 15026425, 3741411, 6884990

77. Glycocholic acid sulfotransferase, EC 2.8.2.14
   glycocholate + PAPS => H+ + PAP + Glycocholic acid 3-sulfate  (cytosol)
   Genes: SULT2A1
   Evidence: PMID 16949895, 19131563, 25210150 Closed in the default model.

78. MAR01722, EC 2.3.1.65
   chenodeoxycholoyl-CoA + glycine => CoA + glycochenodeoxycholate  (cytosol)
   Genes: BAAT
   Evidence: PMID 12810727, 6884990 Closed in the default model.

79. Glycochenodeoxycholic acid sulfotransferase, EC 2.8.2.14
   glycochenodeoxycholate + PAPS => H+ + PAP + Glycochenodeoxycholic acid 3-sulfate  (cytosol)
   Genes: SULT2A1
   Evidence: PMID 16949895, 19131563, 25210150 Closed in the default model.

80. Formation of Glycoursodeoxycholate
   glycine + Ursodeoxycholyl Coenzyme A => CoA + glycoursodeoxycholate  (cytosol)
   Genes: BAAT
   Evidence: PMID 11344576, 6631218

81. Transport of Bile Acid, Glycoursodeoxycholate, Active Transport
   ATP [cytosol] + glycoursodeoxycholate [cytosol] + H2O [cytosol] => ADP [cytosol] + glycoursodeoxycholate [extracellular] + H+ [cytosol] + Pi [cytosol]
   Genes: ABCB11 or ABCC3 or ABCC11
   Evidence: PMID 19498215 Closed in the default model.

82. Glycoursodeoxycholic acid sulfotransferase, EC 2.8.2.14
   glycoursodeoxycholate + PAPS => H+ + PAP + Glycoursodeoxycholic acid 3-sulfate  (cytosol)
   Genes: SULT2A1
   Evidence: PMID 16949895, 19131563, 25210150 Closed in the default model.

83. MAR10108
   glycine + hyocholoyl-CoA => CoA + H+ + glycohyocholic acid  (cytosol)
   Evidence: PMID 12810727, 6884990 Closed in the default model.

84. MAR10114
   glycine + dehydrocholoyl-CoA => CoA + H+ + glycodehydrocholic acid  (cytosol)
   Evidence: PMID 12810727, 6884990 Closed in the default model.

85. MAR10131
   glycine + ursodeoxycholoyl-CoA => CoA + glycoursodeoxycholate  (cytosol) Closed in the default model.

86. 3-dehydro-lithocholic acid formation, EC 1.14.13.97
   H+ + lithocholate + NADPH + O2 => 2 H2O + NADP+ + 3-dehydro-Lithocholate  (cytosol)
   Genes: CYP3A4
   Evidence: PMID 15708356, 17263554 Closed in the default model.

87. UDP-Glucuronosyltransferase (UGT) cytosolic (lithocholic acid), EC 2.4.1.17
   lithocholate + UDP-glucuronate => UDP + Lithocholic acid-24glucuronide, CDCA-24G  (cytosol)
   Genes: UGT2A3 or UGT2B7 or UGT2A1 or UGT1A3
   Evidence: PMID 17058234, 23756265, 25210150 Closed in the default model.

88. UDP-Glucuronosyltransferase (UGT) cytosolic (lithocholic acid), EC 2.4.1.17
   lithocholate + UDP-glucuronate => UDP + Lithocholic acid-3glucuronide, CDCA-3G  (cytosol)
   Genes: UGT2A3 or UGT2B7 or UGT2A1
   Evidence: PMID 17058234, 23756265, 25210150, 16749861, 10529008, 21995321 Closed in the default model.

89. Lithocholic acid sulfotransferase, EC 2.8.2.14
   lithocholate + PAPS => H+ + PAP + Lithocholic acid 3-sulfate  (cytosol)
   Genes: SULT2A1
   Evidence: PMID 16949895, 19131563, 25210150 Closed in the default model.

90. Formation of Tauroursodeoxycholate
   taurine + Ursodeoxycholyl Coenzyme A => CoA + tauroursodeoxycholate  (cytosol)
   Genes: BAAT
   Evidence: PMID 11344576, 6631218

91. Transport of Bile Acid, Tauroursodeoxycholate, Active Transport
   ATP [cytosol] + H2O [cytosol] + tauroursodeoxycholate [cytosol] => ADP [cytosol] + H+ [cytosol] + Pi [cytosol] + tauroursodeoxycholate [extracellular]
   Genes: ABCB11 or ABCC3 or ABCC11
   Evidence: PMID 19498215 Closed in the default model.

92. Tauroursodeoxycholic acid sulfotransferase, EC 2.8.2.14
   PAPS + tauroursodeoxycholate => H+ + PAP + Tauroursodeoxycholic acid 3-sulfate  (cytosol)
   Genes: SULT2A1
   Evidence: PMID 16949895, 19131563, 25210150 Closed in the default model.

93. MAR10099
   taurine + omega-muricholoyl-CoA => CoA + H+ + tauro-omega-muricholic acid  (cytosol)
   Evidence: PMID 12810727, 6884990 Closed in the default model.

94. MAR10107
   taurine + hyocholoyl-CoA => CoA + H+ + taurohyocholic acid  (cytosol)
   Evidence: PMID 12810727, 6884990 Closed in the default model.

95. MAR10113
   taurine + dehydrocholoyl-CoA => CoA + H+ + taurodehydrocholic acid  (cytosol)
   Evidence: PMID 12810727, 6884990 Closed in the default model.

96. MAR10130
   taurine + ursodeoxycholoyl-CoA => CoA + tauroursodeoxycholate  (cytosol) Closed in the default model.

97. 3-dehydrocholic acid formation, EC 1.14.13.97
   cholate + H+ + NADPH + O2 => 2 H2O + NADP+ + 3-Dehydrocholic acid; 3oxo-7alpha,12alpha-Dihydroxy-5beta-cholan-24-oic acid  (cytosol)
   Genes: CYP3A4
   Evidence: PMID 15708356, 17263554 Closed in the default model.

98. UDP-Glucuronosyltransferase (UGT) cytosolic (cholic acid), EC 2.4.1.17
   cholate + UDP-glucuronate => UDP + Cholic acid-24glucuronide, CA-24G  (cytosol)
   Genes: UGT2A1
   Evidence: PMID 10529008, 8244999, 21995321, 23756265 Closed in the default model.

99. Cholic acid sulfotransferase, EC 2.8.2.14
   cholate + PAPS => H+ + PAP + Cholic acid 3-sulfate  (cytosol)
   Genes: SULT2A1
   Evidence: PMID 16949895, 19131563, 25210150 Closed in the default model.

100. MAR01673, EC 1.3.1.3, 1.3.99.6
   7alpha-hydroxycholest-4-en-3-one + H+ + NADPH => 7alpha-hydroxy-5beta-cholestan-3-one + NADP+  (cytosol)
   Genes: AKR1D1
   Evidence: PMID 7508385 Closed in the default model.

101. MAR01676, EC 1.1.1.213, 1.1.1.50
   7alpha-hydroxy-5beta-cholestan-3-one + H+ + NADPH => 5beta-cholestane-3alpha,7alpha-diol + NADP+  (cytosol)
   Genes: AKR1C2 or AKR1C1 or AKR1C3 or AKR1C4
   Evidence: PMID 1554355, 1591235, 3459552 Closed in the default model.

102. MAR01681, EC 1.14.13.15
   5beta-cholestane-3alpha,7alpha-diol + H+ + NADPH + O2 => 5beta-cholestane-3alpha,7alpha,26-triol + H2O + NADP+  (cytosol)
   Genes: CYP27A1
   Evidence: PMID 1708392, 2019602, 9660774 Closed in the default model.

103. RE1826C, EC 1.1.1.1
   5beta-cholestane-3alpha,7alpha-diol + H+ + NADPH + O2 => H2O + NADP+ + 5beta-cholestane-3alpha,7alpha,27-triol  (cytosol)
   Evidence: PMID 11454857 Closed in the default model.

104. RE1804C, EC 1.5.3.11
   NAD+ + 5beta-cholestane-3alpha,7alpha,27-triol => 3alpha,7alpha-dihydroxy-5beta-cholestan-26-al + H+ + NADH  (cytosol)
   Evidence: PMID 9660774 Closed in the default model.

105. MAR01684, EC 1.1.1.1
   3alpha,7alpha-dihydroxy-5beta-cholestan-26-al + H+ + NADH => 5beta-cholestane-3alpha,7alpha,26-triol + NAD+  (cytosol)
   Genes: ADHFE1 or ADH6 or ADH1A or ADH7 or ADH1B or ADH5 or ADH4 or ADH1C
   Evidence: PMID 5487878, 6338006, 6379302 Closed in the default model.

106. MAR01692, EC 1.2.1.3
   3alpha,7alpha-dihydroxy-5beta-cholestan-26-al + H2O + NAD+ => 3alpha,7alpha-dihydroxy-5beta-cholestanate + 2 H+ + NADH  (cytosol)
   Genes: ALDH3A2 or ALDH2 or ALDH1B1 or ALDH9A1 or ALDH7A1
   Evidence: PMID 11182138, 8155713, 9538213 Closed in the default model.

107. MAR01697, EC 6.2.1.28, 6.2.1.7
   3alpha,7alpha-dihydroxy-5beta-cholestanate + ATP + CoA => 25(R)DHCA-CoA + AMP + PPi  (cytosol)
   Genes: SLC27A5 or SLC27A2
   Evidence: PMID 10479480, 10749848, 11980911

108. Propionyl Coenzyme A C2-Trimethyltridecanoyltransferase, EC 2.3.1.154
   25(R)DHCA-CoA + CoA + O2 => chenodeoxycholoyl-CoA + H2O + propanoyl-CoA  (cytosol)
   Evidence: PMID 10706581 Closed in the default model.

109. MAR01718, EC 3.1.2.2
   chenodeoxycholoyl-CoA + H2O => chenodiol + CoA + H+  (cytosol)
   Genes: ACOT7 or ACOT2 or BAAT or ACOT4 or ACOT1 or ACOT6
   Evidence: PMID 11673457, 11454857, 10944470, 10817395 Closed in the default model.

110. MAR01726, EC 6.2.1.7
   AMP + chenodeoxycholoyl-CoA + PPi <=> ATP + chenodiol + CoA  (cytosol)
   Genes: SLC27A5 or SLC27A2
   Evidence: PMID 10749848, 10884298, 15026425, 438652, 6173037

111. MAR01729, EC 2.8.2.14
   chenodiol + PAPS => H+ + PAP + sulfochenodeoxycholate  (cytosol)
   Genes: SULT2A1

112. MAR01730, EC 3.1.6.2
   H2O + sulfochenodeoxycholate => chenodiol + H+ + sulfate  (cytosol)
   Genes: STS
   Evidence: PMID 1606923, 10049998 Closed in the default model.

113. RE1807C, EC 5.3.3.8
   3alpha,7alpha-dihydroxy-5beta-cholestan-26-al + H2O + NADP+ => 3alpha,7alpha-dihydroxy-5beta-cholestanate + 2 H+ + NADPH  (cytosol)
   Evidence: PMID 9660774 Closed in the default model.

114. MAR01678, EC 1.1.1.50
   7alpha-hydroxy-5beta-cholestan-3-one + H+ + NADH => 5beta-cholestane-3alpha,7alpha-diol + NAD+  (cytosol)
   Genes: AKR1C4
   Evidence: PMID 1554355, 1591235, 3459552 Closed in the default model.

115. MAR01682, EC 1.14.13.15
   5beta-cholestane-3alpha,7alpha-diol + H+ + NADPH + O2 => 5beta-cholestane-3alpha,7alpha,26-triol + H2O + NADP+  (mitochondria)
   Genes: CYP27A1
   Evidence: PMID 1708392, 2019602, 9660774 Closed in the default model.

116. MAR01685, EC 1.14.13.15
   5beta-cholestane-3alpha,7alpha,26-triol + NADP+ => 3alpha,7alpha-dihydroxy-5beta-cholestan-26-al + H+ + NADPH  (mitochondria)
   Genes: CYP27A1
   Evidence: PMID 1708392, 9660774 Closed in the default model.

117. MAR01693, EC 1.14.13.15
   3alpha,7alpha-dihydroxy-5beta-cholestan-26-al + NADPH + O2 => 3alpha,7alpha-dihydroxy-5beta-cholestanate + H2O + NADP+  (mitochondria)
   Genes: CYP27A1
   Evidence: PMID 1708392, 9660774 Closed in the default model.